EMBL GEMs Alistipes finegoldii DSM 17242: Exchange and demand reactions
Organism: Alistipes finegoldii DSM 17242
132 reactions.

Boundary reactions, extracellular space, both ways: D-Glucose; H2O; 1,4-alpha-D-glucan; H+; L-Leucine; 3-Hydroxypropanoate; 3-Methylbutanoic acid; 4-Aminobenzoate; L-Alanine; Chloride; L-Arabinose; L Arabinitol; 4-Aminobutanoate; Acetoacetate; Acetaldehyde; Acetate; Choline; Phosphate; Adenosine; Inosine; Ammonium; L-Malate; D-Alanyl-D-alanine; D-Alanine; L-Glutamine; Cys-Gly; Maltose; Maltotriose; Starch n=1200 repeat units (300 repeat units amylose, 900 repeat units amylopectin, corresponds to potatoe starch); Amylose (n=300 repeat units, alpha-1,4-glc); Fe3+; L-Aspartate; Potassium; L-Proline; Methanol; Butanesulfonate; Butyrate (n-C4:0); Calcium; Cellulose (n=6 repeating units); Choline sulfate; N,N'-diacetylchitobiose; Magnesium; Mn2+; Co2+; Zinc; Formate; CO2; Cu2+; O2; L-Glutamate; Cytidine; Deoxyadenosine; Deoxyinosine; Decanoate (n-C10:0); Deoxycytidine; Dodecanoate (n-C12:0); Deoxyguanosine; Dihydroxyacetone; D-Lactate; Deoxyuridine; Phosphoethanolamine KDO(2)-lipid (A); D-Galacturonate; Hexadecanoate (n-C16:0); Hexadecenoate (n-C16:1); Octadecanoate (n-C18:0); Octadecenoate (n-C18:1); Tetradecanoate (n-C14:0); Ethanolamine; Ethanol; H2; Fe2+; Enterochelin; Fe-enterobactin; Folate; Sn-Glycero-3-phosphoethanolamine; D-Galactose; Galactitol; D-Glucuronate; Beta-1,3/1,4-glucan (Barley, n=6, Glc beta1->3,4 Glc); Beta-1,3/1,4-glucan (Barley, n=4, Glc beta1->3,4 Glc); Glycerol 3-phosphate; Glycolate; Glycogen (n=1500 repeat units) (glc alpha 1,4/6 glc); Glycerol; Guanosine; Guanine; Hydrogen sulfide; 4-Hydroxyphenylacetate; Hypoxanthine; L-Isoleucine; Indole; KDO(2)-lipid IV(A); Lactose; L-alanine-L-glutamate; KDO(2)-lipid (A); L-Lactate; Laminaribiose; Mannotetraose; Melibiose; D-Mannitol; Nitrous oxide; Nitrite; Nitrate; Nitric oxide; Uridine; Undecaprenyl diphosphate galactose-rhamnose-mannose-abequose-acetyl; Octanoate (n-C8:0); Phthiocerol dimycocerosate A (Mtb); (R)-Pantothenate; Propionate (n-C3:0); L-Prolinylglycine; Pullulan (n=1200 repeat units, alpha-1,4 and alph-1,6 bounds); Pyruvate; L-Valine; Raffinose; Spermidine; Urea; Salmochelin-S4-Fe-III; Salmochelin-S4; D-Sorbitol; D-tartrate; Thiamin; Thymidine; Toluene; Tetradecenoate (n-C14:1); Xanthosine; Xylan (4 backbone units, 1 glcur side chain); Xylotriose; D-Xylose; Xylobiose; L-Xylulose.
Boundary reactions, cytosol, leaves the system: 5'-deoxyribose.